# Cardiolipin Biosynthesis CL(18:4(6Z,9Z,12Z,15Z)/18:4(6Z,9Z,12Z,15Z)/18:4(6Z,9Z,12Z,15Z)/18:2(9Z,12Z)) (SMP0660695)

Organism: Rattus norvegicus
Category: Metabolite Pathway / Metabolic

## Description
Cardiolipin (CL) is an important component of the inner mitochondrial membrane where it constitutes about 20% of the total lipid composition. It is essential for the optimal function of numerous enzymes that are involved in mitochondrial energy metabolism (Wikipedia). Cardiolipin biosynthesis occurs mainly in the mitochondria, but there also exists an alternative synthesis route for CDP-diacylglycerol that takes place in the endoplasmic reticulum. This second route may supplement this pathway. All membrane-localized enzymes are coloured dark green in the image. First, dihydroxyacetone phosphate (or glycerone phosphate) from glycolysis is used by the cytosolic enzyme glycerol-3-phosphate dehydrogenase [NAD(+)] to synthesize sn-glycerol 3-phosphate. Second, the mitochondrial outer membrane enzyme glycerol-3-phosphate acyltransferase esterifies an acyl-group to the sn-1 position of sn-glycerol 3-phosphate to form 1-acyl-sn-glycerol 3-phosphate (lysophosphatidic acid or LPA). Third, the enzyme 1-acyl-sn-glycerol-3-phosphate acyltransferase converts LPA into phosphatidic acid (PA or 1,2-diacyl-sn-glycerol 3-phosphate) by esterifying an acyl-group to the sn-2 position of the glycerol backbone. PA is then transferred to the inner mitochondrial membrane to continue cardiolipin synthesis. Fourth, magnesium-dependent phosphatidate cytidylyltransferase catalyzes the conversion of PA into CDP-diacylglycerol. Fifth, CDP-diacylglycerol--glycerol-3-phosphate 3-phosphatidyltransferase synthesizes phosphatidylglycerophosphate (PGP). Sixth, phosphatidylglycerophosphatase and protein-tyrosine phosphatase dephosphorylates PGP to form phosphatidylglycerol (PG). Last, cardiolipin synthase catalyzes the synthesis of cardiolipin by transferring a phosphatidyl group from a second CDP-diacylglycerol to PG. It requires a divalent metal cation cofactor.

## References
PMID 15057822, PMID 22673903, PMID 15489334, PMID 15632090